Terpenoid backbone biosynthesis in Saccharomyces cerevisiae S288C
Subsystem of Model Exported from COBRA Toolbox (hongzhonglu/yeast_GEM_multi_omics_analysis), a genome-scale metabolic model of Saccharomyces cerevisiae S288C. It holds 21 reactions and 10 genes.

1. cis-prenyltransferase step 01
   farnesyl diphosphate + isopentenyl diphosphate => diphosphate + geranylgeranyl diphosphate  (cytoplasm)
   Genes: RER2 [YBR002C] or SRT1 [YMR101C]

2. cis-prenyltransferase step 03
   isopentenyl diphosphate + pentaprenyl diphosphate => diphosphate + hexaprenyl diphosphate  (cytoplasm)
   Genes: RER2 [YBR002C] or SRT1 [YMR101C]

3. cis-prenyltransferase step 04
   hexaprenyl diphosphate + isopentenyl diphosphate => diphosphate + heptaprenyl diphosphate  (cytoplasm)
   Genes: RER2 [YBR002C] or SRT1 [YMR101C]

4. cis-prenyltransferase step 05
   heptaprenyl diphosphate + isopentenyl diphosphate => diphosphate + octaprenyl diphosphate  (cytoplasm)
   Genes: RER2 [YBR002C] or SRT1 [YMR101C]

5. cis-prenyltransferase step 06
   isopentenyl diphosphate + octaprenyl diphosphate => diphosphate + nonaprenyl diphosphate  (cytoplasm)
   Genes: RER2 [YBR002C] or SRT1 [YMR101C]

6. cis-prenyltransferase step 07
   isopentenyl diphosphate + nonaprenyl diphosphate => decaprenyl diphosphate + diphosphate  (cytoplasm)
   Genes: RER2 [YBR002C] or SRT1 [YMR101C]

7. cis-prenyltransferase step 08
   decaprenyl diphosphate + isopentenyl diphosphate => diphosphate + undecaprenyl diphosphate  (cytoplasm)
   Genes: RER2 [YBR002C] or SRT1 [YMR101C]

8. cis-prenyltransferase step 09
   isopentenyl diphosphate + undecaprenyl diphosphate => diphosphate + dodecaprenyl diphosphate  (cytoplasm)
   Genes: RER2 [YBR002C] or SRT1 [YMR101C]

9. cis-prenyltransferase step 10
   dodecaprenyl diphosphate + isopentenyl diphosphate => diphosphate + tridecaprenyl diphosphate  (cytoplasm)
   Genes: RER2 [YBR002C] or SRT1 [YMR101C]

10. cis-prenyltransferase step 11
   isopentenyl diphosphate + tridecaprenyl diphosphate => diphosphate + tetradecaprenyl diphosphate  (cytoplasm)
   Genes: RER2 [YBR002C] or SRT1 [YMR101C]

11. cis-prenyltransferase step 12
   isopentenyl diphosphate + tetradecaprenyl diphosphate => diphosphate + pentadecaprenyl diphosphate  (cytoplasm)
   Genes: RER2 [YBR002C] or SRT1 [YMR101C]

12. cis-prenyltransferase step 13
   isopentenyl diphosphate + pentadecaprenyl diphosphate => diphosphate + hexadecaprenyl diphosphate  (cytoplasm)
   Genes: RER2 [YBR002C] or SRT1 [YMR101C]

13. hydroxymethylglutaryl CoA synthase
   acetoacetyl-CoA + acetyl-CoA + H2O => 3-hydroxy-3-methylglutaryl-CoA + coenzyme A + H+  (cytoplasm)
   Genes: ERG13 [YML126C]
   Note: alternative MetaNetX ID MNXR100660 (PR #220)

14. hydroxymethylglutaryl CoA reductase
   3-hydroxy-3-methylglutaryl-CoA + 2 H+ + 2 NADPH => (R)-mevalonate + coenzyme A + 2 NADP(+)  (cytoplasm)
   Genes: HMG2 [YLR450W] or HMG1 [YML075C]
   Note: alternative MetaNetX ID MNXR100659 (PR #220)

15. mevalonate kinase (atp)
   (R)-mevalonate + ATP => (R)-5-phosphomevalonic acid + ADP + H+  (cytoplasm)
   Genes: ERG12 [YMR208W]

16. phosphomevalonate kinase
   (R)-5-phosphomevalonic acid + ATP => (R)-5-diphosphomevalonic acid + ADP  (cytoplasm)
   Genes: ERG8 [YMR220W]

17. mevalonate pyrophoshate decarboxylase
   (R)-5-diphosphomevalonic acid + ATP => ADP + carbon dioxide + isopentenyl diphosphate + phosphate  (cytoplasm)
   Genes: MVD1 [YNR043W]

18. dimethylallyltranstransferase
   isopentenyl diphosphate + prenyl diphosphate(3-) => diphosphate + geranyl diphosphate  (cytoplasm)
   Genes: ERG20 [YJL167W]

19. geranyltranstransferase
   geranyl diphosphate + isopentenyl diphosphate => farnesyl diphosphate + diphosphate  (cytoplasm)
   Genes: ERG20 [YJL167W]

20. isopentenyl-diphosphate D-isomerase
   isopentenyl diphosphate <=> prenyl diphosphate(3-)  (cytoplasm)
   Genes: IDI1 [YPL117C]

21. hydroxymethylglutaryl CoA synthase
   acetoacetyl-CoA + acetyl-CoA + H2O => 3-hydroxy-3-methylglutaryl-CoA + coenzyme A + H+  (cytoplasm)
   Genes: ERG13 [YML126C]